One subsystem of 1121088.10 (emmamglass/ProbioticsAndWomensHealth), a genome-scale metabolic model of Heyndrickxia coagulans DSM 1 = ATCC 7050: 10 reactions and 16 genes.
The model file names no subsystems; reactions are grouped by the subsystem or pathway that their identifiers have in BiGG, VMH, KEGG or MetaCyc, so a group may be only a fragment of its pathway.
Identifiers like bck:BCO26_0810 are KEGG genes, often of other species, which seem to stand in for this genome's matching genes.

1. 5-amino-6-(5-phosphoribitylamino)uracil phosphatase, EC 3.1.3.-, 3.1.3.104
   5-Amino-6--5-phosphoribitylaminouracil + H2O => 4--1-D-Ribitylamino-5-aminouracil + Phosphate  (cytosol)
   Genes: bck:BCO26_0810 or anm:GFC28_401 or erm:EYR00_04730 or tap:GZ22_16175 or bcl:ABC2088 or shv:AAT16_03310 or bcoa:BF29_3341

2. 5-amino-6-(D-ribitylamino)uracil butanedionetransferase, EC 2.5.1.78
   4--1-D-Ribitylamino-5-aminouracil + 3-4-dihydroxy-2-butanone4-phosphate => 6-7-Dimethyl-8--1-D-ribityllumazine + 2 H2O + Phosphate + H+  (cytosol)
   Genes: bcoa:BF29_2252

3. 6,7-Dimethyl-8-(1-D-ribityl)lumazine:6,7-dimethyl-8-(1-D-ribityl), EC 2.5.1.9
   H+ + 2 6-7-Dimethyl-8--1-D-ribityllumazine => Riboflavin + 4--1-D-Ribitylamino-5-aminouracil  (cytosol)
   Genes: bck:BCO26_2959

4. ATP:riboflavin 5'-phosphotransferase, EC 2.7.1.26
   Riboflavin + ATP <=> ADP + FMN  (cytosol)
   Genes: bcoa:BF29_208 or fsa:C5Q98_01020 or clo:HMPREF0868_0253 or sbr:SY1_23010

5. ATP:FMN adenylyltransferase, EC 2.7.7.2
   ATP + FMN => FAD + PPi  (cytosol)
   Genes: bcoa:BF29_208 or fsa:C5Q98_01020 or clo:HMPREF0868_0253 or sbr:SY1_23010

6. Fmn Hydrolase, EC 3.1.3.-, 3.1.3.102, 3.1.3.2
   H2O + FMN => Phosphate + H+ + Riboflavin  (cytosol)
   Genes: erm:EYR00_04730

7. 3,4-Dihydroxy-2-butanone 4-phosphate synthase, EC 4.1.99.12
   D-Ribulose5-phosphate => 3-4-dihydroxy-2-butanone4-phosphate + Formate + H+  (cytosol)
   Genes: bcoa:BF29_2253

8. GTP 7,8-8,9-dihydrolase (diphosphate-forming), EC 3.5.4.25
   3 H2O + GTP => 2,5-Diamino-6-(5'-phosphoribosylamino)-4-pyrimidineone + PPi + Formate + 3 H+  (cytosol)
   Genes: bcoa:BF29_2253 or arn:CGK93_10245

9. 2,5-Diamino-6-hydroxy-4-(5-phosphoribosylamino)-pyrimidine 2-aminohydrolase, EC 3.5.4.26
   H2O + H+ + 2,5-Diamino-6-(5'-phosphoribosylamino)-4-pyrimidineone => 5-Amino-6--5-phosphoribosylaminouracil + NH3  (cytosol)
   Genes: bcoa:BF29_2255

10. 5-Amino-6-(5-Phosphoribitylamino)Uracil:Nadp+ 1'-Oxidoreductase, EC 1.1.1.193
   NADP + 5-Amino-6--5-phosphoribitylaminouracil <=> NADPH + H+ + 5-Amino-6--5-phosphoribosylaminouracil  (cytosol)
   Genes: bcoa:BF29_2255

Subsystem: Riboflavin metabolism